626522.3 (emmamglass/bacterialvaginosis_interactions): Phenylalanine metabolism
Organism: Alloprevotella tannerae ATCC 51259
6 reactions and 8 genes.
The model file names no subsystems; reactions are grouped by the subsystem or pathway that their identifiers have in BiGG, VMH, KEGG or MetaCyc, so a group may be only a fragment of its pathway.
Gene identifiers with a prefix, such as alq:C7Y71_006145, appear to be sequence matches in KEGG and can belong to other species.

- Caffeoyl-CoA + S-Adenosyl-L-methionine <=> Feruloyl-CoA + S-Adenosyl-homocysteine + H+ in the cytosol. Caffeoyl-CoA O-methyltransferase (EC 2.1.1.104), encoded by alq:C7Y71_006145.
- Phenylpyruvate + L-Glutamate <=> L-Phenylalanine + 2-Oxoglutarate in the cytosol. Phenylalanine Transaminase (EC 2.6.1.1, 2.6.1.5, 2.6.1.57), encoded by bdo:EL88_12960 or bcae:A4V03_19245 or bsa:Bacsa_1547.
- (5Z)-7-carboxy-3-oxohept-5-enoyl-CoA + CoA <=> 5-Carboxy-2-pentenoyl-CoA + Acetyl-CoA in the cytosol. 3-oxo-5,6-dehydrosuberyl-CoA thiolase (EC 2.3.1.16), encoded by aalg:AREALGSMS7_02917.
- 2-Oxepin-2(3H)-ylideneacetyl-CoA => 2-(1,2-Epoxy-1,2-dihydrophenyl)acetyl-CoA in the cytosol. 2-(1,2-Epoxy-1,2-Dihydrophenyl)Acetyl-Coa Isomerase (EC 5.3.3.18), encoded by aalg:AREALGSMS7_02917.
- 2-Phenylacetamide + H2O + H+ <=> NH3 + PACT in the cytosol. 2-phenylacetamide amidohydrolase (EC 3.5.1.4), encoded by lagg:B0E33_10030.
- PACT + ATP + CoA => Phenylacetyl-CoA + PPi + AMP + 2 H+ in the cytosol. Phenylacetate-Coa Ligase (EC 6.2.1.30), encoded by dba:Dbac_1405 or dalk:DSCA_28400.

Genes: alq:C7Y71_006145, bdo:EL88_12960, bcae:A4V03_19245, bsa:Bacsa_1547, aalg:AREALGSMS7_02917, dba:Dbac_1405, dalk:DSCA_28400, lagg:B0E33_10030